eciML1515-isozyme (HanhanXioyoge/ECOMAP), a genome-scale metabolic model of Escherichia coli str. K-12 substr. MG1655: subsystems with one or two reactions
The model file names no subsystems; reactions are grouped by the subsystem or pathway that their identifiers have in BiGG, VMH, KEGG or MetaCyc, so a group may be only a fragment of its pathway.

Benzoate degradation
1. 3-oxoadipyl-CoA thiolase, EC 2.3.1.16, 2.3.1.174
   CoA + 3-Oxoadipyl-CoA + 1.50559 prot_pool => Acetyl-CoA + Succinyl-CoA  (cytosol)
   Genes: paaJ

Glycine, serine and threonine metabolism
1. Betaine-aldehyde dehydrogenase, EC 1.2.1.8
   Betaine aldehyde + H2O + NAD+ + 1.33614 prot_pool => Glycine betaine + 2 H+ + NADH  (cytosol)
   Genes: betB

Alternate Carbon and Nitrogen source, Amines and Polyamines Metabolism
1. Betaine-aldehyde dehydrogenase, EC 1.2.1.8
   Betaine aldehyde + H2O + NADP+ + 1.33614 prot_pool => Glycine betaine + 2 H+ + NADPH  (cytosol)
   Genes: betB

Other Amino Acid Metabolism
1. Choline dehydrogenase, EC 1.1.1.1
   Choline + NAD+ + 0.0622766 prot_pool => Betaine aldehyde + H+ + NADH  (cytosol)
   Genes: betA

Glutathione metabolism
1. Glutathione peridoxase, EC 1.11.1.9
   2 Reduced glutathione + Hydrogen peroxide + 0.00848673 prot_pool => Oxidized glutathione + 2 H2O  (cytosol)
   Genes: btuE

Selenoamino acid metabolism
1. Selenophosphate synthase, EC 2.7.9.3
   ATP + H2O + Selenide + 0.569851 prot_pool => AMP + Phosphate + Selenophosphate  (cytosol)
   Genes: selD

Nucleotides and nucleic acids
1. Uricase, EC 1.7.3.3
   2 H2O + O2 + Urate => Allantoin + CO2 + Hydrogen peroxide  (cytosol)